Inositol phosphate metabolism in an organism or community that the file does not name
Subsystem of bin9.mdl (vicru93/Community-scale-metabolic-modelling-in-AD), a genome-scale metabolic model of an organism or community that the file does not name. It holds 3 reactions and 8 genes.
The model file names no subsystems; reactions are grouped by the subsystem or pathway that their identifiers have in BiGG, VMH, KEGG or MetaCyc, so a group may be only a fragment of its pathway.

- ATP + 5-Dehydro-2-deoxy-D-gluconate => ADP + H+ + DKHP in the cytosol. ATP:5-dehydro-2-deoxy-D-gluconate 6-phosphotransferase (EC 2.7.1.92), encoded by bin9_IDBA_re-assembly_contigs.fa_assembly.RAST.CDS.1554_mRNA and bin9_IDBA_re-assembly_contigs.fa_assembly.RAST.CDS.1554. Rhea 13500, 13498; KEGG R04351, R05661; MetaNetX MNXR97071, MNXR134433.
- 5-Deoxy glucuronic acid <=> DKH in the cytosol. 5-Deoxy-glucuranate isomerase (EC 5.3.1.-), encoded by (bin9_IDBA_re-assembly_contigs.fa_assembly.RAST.CDS.1555_mRNA and bin9_IDBA_re-assembly_contigs.fa_assembly.RAST.CDS.1555) or bin9_IDBA_re-assembly_contigs.fa_assembly.RAST.CDS.1555. KEGG R08503; MetaNetX MNXR112047.
- 2-Inosose => H2O + DKDI in the cytosol. 2,4,6/3,5-Pentahydroxycyclohexanone hydro-lyase (EC 4.2.1.44), encoded by bin9_IDBA_re-assembly_contigs.fa_assembly.RAST.CDS.1557_mRNA and bin9_IDBA_re-assembly_contigs.fa_assembly.RAST.CDS.1220_mRNA and bin9_IDBA_re-assembly_contigs.fa_assembly.RAST.CDS.1220 and bin9_IDBA_re-assembly_contigs.fa_assembly.RAST.CDS.1557. Rhea 14068, 14066; KEGG R02782; MetaNetX MNXR137940.

Genes: bin9_IDBA_re-assembly_contigs.fa_assembly.RAST.CDS.1554_mRNA, bin9_IDBA_re-assembly_contigs.fa_assembly.RAST.CDS.1554, bin9_IDBA_re-assembly_contigs.fa_assembly.RAST.CDS.1555_mRNA, bin9_IDBA_re-assembly_contigs.fa_assembly.RAST.CDS.1555, bin9_IDBA_re-assembly_contigs.fa_assembly.RAST.CDS.1557_mRNA, bin9_IDBA_re-assembly_contigs.fa_assembly.RAST.CDS.1220_mRNA, bin9_IDBA_re-assembly_contigs.fa_assembly.RAST.CDS.1220, bin9_IDBA_re-assembly_contigs.fa_assembly.RAST.CDS.1557